Fatty acid biosynthesis in Campylobacter jejuni subsp. jejuni
Subsystem of Campylobacter jejuni subsp. jejuni 84-25 (ModelSEED/ProjectNotebooks), a genome-scale metabolic model of Campylobacter jejuni subsp. jejuni. It holds 31 reactions and 8 genes.
The model file names no subsystems; reactions are grouped by the subsystem or pathway that their identifiers have in BiGG, VMH, KEGG or MetaCyc, so a group may be only a fragment of its pathway.

reaction | equation | compartment | EC | gene rule | PMID
(3R)-3-Hydroxybutanoyl-[acyl-carrier-protein] hydro-lyase | (R)-3-Hydroxybutanoyl-[acyl-carrier protein] ⇌ But-2-enoyl-[acyl-carrier protein] + H2O | cytosol | 4.2.1.58 | peg_287 | -
Butyryl-[acyl-carrier protein]:malonyl-CoA | But-2-enoyl-[acyl-carrier protein] + H+ + NADH → NAD + Butyryl-ACP | cytosol | 1.3.1.9, 2.3.1.86 | peg_944 | -
butyryl-[acyl-carrier protein]:malonyl-[acyl-carrier-protein] | Butyryl-ACP + Malonyl-acyl-carrierprotein- + H+ → 3-Oxohexanoyl-[acp] + ACP + CO2 | cytosol | 2.3.1.179, 2.3.1.180, 2.3.1.41 | peg_233 or peg_1041 or peg_1737 | -
(3R)-3-Hydroxyhexanoyl-[acyl-carrier-protein]:NADP+ oxidoreductase | NADP + D-3-Hydroxyhexanoyl-[acp] ⇌ 3-Oxohexanoyl-[acp] + NADPH + H+ | cytosol | 1.1.1.100, 2.3.1.85, 2.3.1.86 | peg_542 or peg_1744 | -
malonyl-ACP:[acyl-carrier-protein] transferase | ACP + Malonyl-CoA ⇌ CoA + Malonyl-acyl-carrierprotein- | cytosol | 2.3.1.39, 2.3.1.85, 2.3.1.86 | peg_439 | -
hexanoyl-[acyl-carrier protein]:malonyl-[acyl-carrier-protein] | Hexanoyl-ACP + Malonyl-acyl-carrierprotein- + H+ → ACP + CO2 + 3-oxooctanoyl-acp | cytosol | 2.3.1.179, 2.3.1.180, 2.3.1.41 | peg_233 or peg_1041 or peg_1737 | -
(3R)-3-Hydroxyoctanoyl-[acyl-carrier-protein]:NADP+ oxidoreductase | (R)-3-Hydroxyoctanoyl-[acyl-carrier protein] + NADP ⇌ NADPH + 3-oxooctanoyl-acp + H+ | cytosol | 1.1.1.100, 2.3.1.85, 2.3.1.86 | peg_542 or peg_1744 | -
hexadecanoyl-ACP:[acyl-carrier-protein] transferase | CoA + hexadecanoyl-acp ⇌ ACP + Palmitoyl-CoA | cytosol | - | peg_439 | -
acetyl-CoA:[acyl-carrier-protein] S-acetyltransferase | ACP + Acetyl-CoA ⇌ Acetyl-ACP + CoA | cytosol | 2.3.1.179, 2.3.1.180, 2.3.1.38 | peg_233 or peg_1041 or peg_1737 | -
Acyl-[acyl-carrier-protein]:malonyl-[acyl-carrier-protein] | Acetyl-ACP + Malonyl-acyl-carrierprotein- + H+ → ACP + Acetoacetyl-ACP + CO2 | cytosol | 2.3.1.179, 2.3.1.180, 2.3.1.41 | peg_233 or peg_1041 or peg_1737 | -
(3R)-3-Hydroxybutanoyl-[acyl-carrier protein]:NADP+ oxidoreductase | (R)-3-Hydroxybutanoyl-[acyl-carrier protein] + NADP ⇌ Acetoacetyl-ACP + NADPH + H+ | cytosol | 1.1.1.100, 2.3.1.85, 2.3.1.86 | peg_542 or peg_1744 | -
Octanoyl-[acyl-carrier protein]:malonyl-[acyl-carrier-protein] | Octanoyl-ACP + Malonyl-acyl-carrierprotein- + H+ → ACP + 3-oxodecanoyl-acp + CO2 | cytosol | 2.3.1.179, 2.3.1.180, 2.3.1.41 | peg_233 or peg_1041 or peg_1737 | -
(3R)-3-Hydroxydecanoyl-[acyl-carrier-protein]:NADP+ oxidoreductase | NADP + (R)-3-Hydroxydecanoyl-[acyl-carrier protein] ⇌ 3-oxodecanoyl-acp + NADPH + H+ | cytosol | 1.1.1.100, 2.3.1.85, 2.3.1.86 | peg_542 or peg_1744 | -
Tetradecanoyl-[acyl-carrier protein]:malonyl-[acyl-carrier-protein] | Malonyl-acyl-carrierprotein- + H+ + Myristoyl-ACP → ACP + CO2 + 3-oxohexadecanoyl-acp | cytosol | 2.3.1.179, 2.3.1.180, 2.3.1.41 | peg_233 or peg_1041 or peg_1737 | -
(3R)-3-Hydroxypalmitoyl-[acyl-carrier-protein]:NADP+ oxidoreductase | NADP + R-3-hydroxypalmitoyl-acyl-carrierprotein- ⇌ NADPH + H+ + 3-oxohexadecanoyl-acp | cytosol | 1.1.1.100, 2.3.1.85, 2.3.1.86 | peg_542 or peg_1744 | -
dodecanoyl-[acyl-carrier-protein]:malonyl-[acyl-carrier-protein] | Dodecanoyl-ACP + Malonyl-acyl-carrierprotein- + H+ → ACP + CO2 + 3-oxotetradecanoyl-acp | cytosol | 2.3.1.179, 2.3.1.180, 2.3.1.41 | peg_233 or peg_1041 or peg_1737 | -
(3R)-3-Hydroxytetradecanoyl-[acyl-carrier-protein]:NADP+ | NADP + HMA ⇌ NADPH + 3-oxotetradecanoyl-acp + H+ | cytosol | 1.1.1.100, 2.3.1.85, 2.3.1.86 | peg_542 or peg_1744 | -
Decanoyl-[acyl-carrier protein]:malonyl-[acyl-carrier-protein] | Decanoyl-ACP + Malonyl-acyl-carrierprotein- + H+ → ACP + CO2 + 3-oxododecanoyl-acp | cytosol | 2.3.1.179, 2.3.1.180, 2.3.1.41 | peg_233 or peg_1041 or peg_1737 | -
(3R)-3-Hydroxydodecanoyl-[acyl-carrier-protein]:NADP+ oxidoreductase | D-3-Hydroxydodecanoyl-[acp] + NADP ⇌ NADPH + 3-oxododecanoyl-acp + H+ | cytosol | 1.1.1.100, 2.3.1.85, 2.3.1.86 | peg_542 or peg_1744 | -
(3R)-3-Hydroxybutanoyl-[acyl-carrier-protein] hydro-lyase | D-3-Hydroxydodecanoyl-[acp] ⇌ (2E)-Dodecenoyl-[acp] + H2O | cytosol | 2.3.1.85, 2.3.1.86, 4.2.1.58 | peg_287 | -
Dodecanoyl-[acyl-carrier protein]:malonyl-CoA | (2E)-Dodecenoyl-[acp] + H+ + NADH → NAD + Dodecanoyl-ACP | cytosol | 1.3.1.9, 2.3.1.86 | peg_944 | -
(3R)-3-Hydroxypalmitoyl-[acyl-carrier-protein] hydro-lyase | R-3-hydroxypalmitoyl-acyl-carrierprotein- ⇌ (2E)-Hexadecenoyl-[acp] + H2O | cytosol | 2.3.1.85, 2.3.1.86, 4.2.1.61 | peg_287 | -
Hexadecanoyl-[acyl-carrier protein]:malonyl-CoA | (2E)-Hexadecenoyl-[acp] + H+ + NADH → NAD + hexadecanoyl-acp | cytosol | 1.3.1.9, 2.3.1.86 | peg_944 | -
(3R)-3-Hydroxybutanoyl-[acyl-carrier-protein] hydro-lyase | (R)-3-Hydroxydecanoyl-[acyl-carrier protein] ⇌ (2E)-Decenoyl-[acp] + H2O | cytosol | 2.3.1.85, 2.3.1.86, 4.2.1.58 | peg_287 | -
Decanoyl-[acyl-carrier protein]:malonyl-CoA | (2E)-Decenoyl-[acp] + H+ + NADH → Decanoyl-ACP + NAD | cytosol | 1.3.1.9, 2.3.1.86 | peg_944 | -
(3R)-3-Hydroxybutanoyl-[acyl-carrier-protein] hydro-lyase | (R)-3-Hydroxyoctanoyl-[acyl-carrier protein] ⇌ (2E)-Octenoyl-[acp] + H2O | cytosol | 2.3.1.85, 2.3.1.86, 4.2.1.58 | peg_287 | -
Octanoyl-[acyl-carrier protein]:malonyl-CoA | H+ + NADH + (2E)-Octenoyl-[acp] → NAD + Octanoyl-ACP | cytosol | 1.3.1.9, 2.3.1.86 | peg_944 | -
(3R)-3-Hydroxybutanoyl-[acyl-carrier-protein] hydro-lyase | D-3-Hydroxyhexanoyl-[acp] ⇌ (2E)-Hexenoyl-[acp] + H2O | cytosol | 2.3.1.85, 2.3.1.86, 4.2.1.58 | peg_287 | -
Hexanoyl-[acyl-carrier protein]:malonyl-CoA | (2E)-Hexenoyl-[acp] + H+ + NADH → NAD + Hexanoyl-ACP | cytosol | 1.3.1.9, 2.3.1.86 | peg_944 | -
(3R)-3-Hydroxypalmitoyl-[acyl-carrier-protein] hydro-lyase | HMA ⇌ (2E)-Tetradecenoyl-[acp] + H2O | cytosol | 2.3.1.85, 2.3.1.86, 4.2.1.59 | peg_287 | -
Tetradecanoyl-[acyl-carrier protein]:malonyl-CoA | H+ + NADH + (2E)-Tetradecenoyl-[acp] → NAD + Myristoyl-ACP | cytosol | 1.3.1.9, 2.3.1.86 | peg_944 | -